De Novo Triacylglycerol Biosynthesis TG(16:0/18:3(9Z,12Z,15Z)/18:1(11Z)) (SMP0018102, PW018977)

Organism: Homo sapiens
Category: Metabolite Pathway / Metabolic

Summary:
A triglyceride (TG, triacylglycerol, TAG, or triacylglyceride) is an ester derived from glycerol and three fatty acids. Triglycerides are the main constituents of body fat in humans and other animals, as well as vegetable fat. They are also present in the blood to enable the bidirectional transference of adipose fat and blood glucose from the liver, and are a major component of human skin oils. (Wikipedia) De novo biosynthesis of triglycerides is also known as the phosphatidic acid pathway, and it is mainly associated with the liver and adipose tissue. All membrane-localized enzymes are coloured dark green in the image. First, dihydroxyacetone phosphate (or glycerone phosphate) from glycolysis is used by the cytosolic enzyme glycerol-3-phosphate dehydrogenase [NAD(+)] to synthesize sn-glycerol 3-phosphate. Second, the mitochondrial outer membrane enzyme glycerol-3-phosphate acyltransferase esterifies an acyl-group to the sn-1 position of sn-glycerol 3-phosphate to form 1-acyl-sn-glycerol 3-phosphate (lysophosphatidic acid or LPA). The next three steps are localized to the endoplasmic reticulum membrane. The enzyme 1-acyl-sn-glycerol-3-phosphate acyltransferase converts LPA into phosphatidic acid (1,2-diacyl-sn-glycerol 3-phosphate) by esterifying an acyl-group to the sn-2 position of the glycerol backbone. Next, magnesium-dependent phosphatidate phosphatase catalyzes the conversion of phosphatidic acid into diacylglycerol. Last, the enzyme diacylglycerol O-acyltransferase synthesizes triacylglycerol from diacylglycerol and a fatty acyl-CoA.

Steps:
1. NADH + Dihydroxyacetone phosphate + Hydrogen Ion => NAD + Glycerol 3-phosphate; catalysed by Glycerol-3-phosphate dehydrogenase [NAD(+)], cytoplasmic (GPD1)
2. Palmityl-CoA + Glycerol 3-phosphate => Coenzyme A + LPA(16:0/0:0); catalysed by Glycerol-3-phosphate acyltransferase 1, mitochondrial (GPAM)
3. alpha-Linolenoyl-CoA + LPA(16:0/0:0) => Coenzyme A + PA(16:0/18:3(9Z,12Z,15Z)); catalysed by 1-acyl-sn-glycerol-3-phosphate acyltransferase alpha (AGPAT1)
4. Water + PA(16:0/18:3(9Z,12Z,15Z)) => DG(16:0/18:3(9Z,12Z,15Z)/0:0) + Phosphate; catalysed by Phosphatidate phosphatase LPIN1 (LPIN1)
5. DG(16:0/18:3(9Z,12Z,15Z)/0:0) + cis-Vaccenoyl-CoA => Coenzyme A + TG(16:0/18:3(9Z,12Z,15Z)/18:1(11Z)); catalysed by Diacylglycerol O-acyltransferase 1 (DGAT1)

Linked pathways:
Glycolysis via Dihydroxyacetone phosphate

Proteins:
Glycerol-3-phosphate acyltransferase 1, mitochondrial (GPAM, Q9HCL2); Glycerol-3-phosphate dehydrogenase [NAD(+)], cytoplasmic (GPD1, P21695); 1-acyl-sn-glycerol-3-phosphate acyltransferase alpha (AGPAT1, Q99943); Diacylglycerol O-acyltransferase 1 (DGAT1, O75907); Phosphatidate phosphatase LPIN1 (LPIN1, Q14693)

Metabolites:
Coenzyme A; DG(16:0/18:3(9Z,12Z,15Z)/0:0); Dihydroxyacetone phosphate; Glycerol 3-phosphate; Hydrogen Ion; LPA(16:0/0:0); NAD; NADH; PA(16:0/18:3(9Z,12Z,15Z)); Palmityl-CoA; Phosphate; TG(16:0/18:3(9Z,12Z,15Z)/18:1(11Z)); Water; alpha-Linolenoyl-CoA; cis-Vaccenoyl-CoA

References:
PMID 18238778, PMID 21873652, PMID 16214399, PMID 8944226, PMID 24549054, PMID 7772607, PMID 14702039, PMID 17974005